Cardiolipin Biosynthesis CL(i-13:0/a-17:0/i-17:0/a-21:0)[rac] (SMP0421160)

Organism: Mus musculus
Category: Metabolite Pathway / Metabolic

Summary:
Cardiolipin (CL) is an important component of the inner mitochondrial membrane where it constitutes about 20% of the total lipid composition. It is essential for the optimal function of numerous enzymes that are involved in mitochondrial energy metabolism (Wikipedia). Cardiolipin biosynthesis occurs mainly in the mitochondria, but there also exists an alternative synthesis route for CDP-diacylglycerol that takes place in the endoplasmic reticulum. This second route may supplement this pathway. All membrane-localized enzymes are coloured dark green in the image. First, dihydroxyacetone phosphate (or glycerone phosphate) from glycolysis is used by the cytosolic enzyme glycerol-3-phosphate dehydrogenase [NAD(+)] to synthesize sn-glycerol 3-phosphate. Second, the mitochondrial outer membrane enzyme glycerol-3-phosphate acyltransferase esterifies an acyl-group to the sn-1 position of sn-glycerol 3-phosphate to form 1-acyl-sn-glycerol 3-phosphate (lysophosphatidic acid or LPA). Third, the enzyme 1-acyl-sn-glycerol-3-phosphate acyltransferase converts LPA into phosphatidic acid (PA or 1,2-diacyl-sn-glycerol 3-phosphate) by esterifying an acyl-group to the sn-2 position of the glycerol backbone. PA is then transferred to the inner mitochondrial membrane to continue cardiolipin synthesis. Fourth, magnesium-dependent phosphatidate cytidylyltransferase catalyzes the conversion of PA into CDP-diacylglycerol. Fifth, CDP-diacylglycerol--glycerol-3-phosphate 3-phosphatidyltransferase synthesizes phosphatidylglycerophosphate (PGP). Sixth, phosphatidylglycerophosphatase and protein-tyrosine phosphatase dephosphorylates PGP to form phosphatidylglycerol (PG). Last, cardiolipin synthase catalyzes the synthesis of cardiolipin by transferring a phosphatidyl group from a second CDP-diacylglycerol to PG. It requires a divalent metal cation cofactor.

Proteins:
Glycerol-3-phosphate dehydrogenase [NAD(+)], cytoplasmic (Gpd1, P13707); Glycerol-3-phosphate dehydrogenase [NAD(+)], cytoplasmic (Gpd1, Q5DTS5); 1-Acyl-sn-glycerol-3-phosphate acyltransferase epsilon (Agpat5, Q9D1E8); 1-acyl-sn-glycerol-3-phosphate acyltransferase epsilon (Agpat5, Q8CGN6); Phosphatidate cytidylyltransferase 2 (Cds2, Q99L43); Phosphatidate cytidylyltransferase 2 (Cds2, Q6NSU1); CDP-diacylglycerol--glycerol-3-phosphate 3-phosphatidyltransferase, mitochondrial (Pgs1, Q8BHF7); CDP-diacylglycerol--glycerol-3-phosphate 3-phosphatidyltransferase, mitochondrial (Pgs1, Q8R4R7); Phosphatidylglycerophosphatase and protein-tyrosine phosphatase 1 (Ptpmt1, Q66GT5); Phosphatidylglycerophosphatase and protein-tyrosine phosphatase 1 (Ptpmt1, Q9D622); Glycerol-3-phosphate acyltransferase; Cardiolipin synthase

Genes in the diagram:
Gpam, Crls1

Metabolites:
Anteisoheptadecanoyl-CoA; CDP-DG(i-13:0/a-17:0); CDP-DG(i-17:0/a-21:0); Coenzyme A; Cytidine monophosphate; Cytidine triphosphate; Dihydroxyacetone phosphate; Glycerol 3-phosphate; Hydrogen Ion; Isotridecanoyl-CoA; LysoPA(i-13:0/0:0); NAD; NADH; PA(i-13:0/a-17:0); PG(16:0/16:0); PGP(i-13:0/a-17:0); Phosphate; Pyrophosphate; Water

Reactions among these elements:
1. Dihydroxyacetone phosphate + NADH => Glycerol 3-phosphate + NAD; catalyst: Glycerol-3-phosphate dehydrogenase [NAD(+)], cytoplasmic (Gpd1)
2. Isotridecanoyl-CoA + Glycerol 3-phosphate => Coenzyme A + LysoPA(i-13:0/0:0); catalyst: Glycerol-3-phosphate acyltransferase
3. LysoPA(i-13:0/0:0) + Anteisoheptadecanoyl-CoA => PA(i-13:0/a-17:0) + Coenzyme A; catalyst: 1-Acyl-sn-glycerol-3-phosphate acyltransferase epsilon
4. Cytidine triphosphate + PA(i-13:0/a-17:0) => Pyrophosphate + CDP-DG(i-13:0/a-17:0); catalyst: Phosphatidate cytidylyltransferase 2
5. CDP-DG(i-13:0/a-17:0) + Glycerol 3-phosphate => PGP(i-13:0/a-17:0) + Cytidine monophosphate; catalyst: CDP-diacylglycerol--glycerol-3-phosphate 3-phosphatidyltransferase, mitochondrial

References:
PMID 3027100, PMID 3755721, PMID 3015943, PMID 1721057, PMID 16682971, PMID 16141072